Glycerophospholipid metabolism in an organism or community that the file does not name
Subsystem of C_aerofaciens (behzadk/ParaGEM), a genome-scale metabolic model of an organism or community that the file does not name. It holds 108 reactions and 12 genes.
The model file names no subsystems; reactions are grouped by the subsystem or pathway that their identifiers have in BiGG, VMH, KEGG or MetaCyc, so a group may be only a fragment of its pathway.

1. Acyl-(acyl carrier protein):phosphate acyltransferase (C12:0)
   Dodecanoyl-ACP (n-C12:0ACP) + H+ + Phosphate → Acyl carrier protein + Dodecanoly-phosphate (n-C12:0)  (cytosol)
   Genes: EBA40441_1

2. Acyl-phosphate:glycerol-3-phosphate acyltransferase (C12:0)
   Dodecanoly-phosphate (n-C12:0) + Glycerol 3-phosphate → 1-dodecanoyl-sn-glycerol 3-phosphate + H+ + Phosphate  (cytosol)
   Genes: EBA38830_1

3. 1-tetradecanoyl-sn-glycerol 3-phosphate O-acyltransferase (n-C12:0), EC 2.3.1.51
   1-dodecanoyl-sn-glycerol 3-phosphate + Dodecanoyl-ACP (n-C12:0ACP) → Acyl carrier protein + 1,2-didodecanoyl-sn-glycerol 3-phosphate  (cytosol)
   Genes: EBA38834_1

4. CDP-diacylglycerol synthetase (n-C12:0), EC 2.7.7.41
   CTP + H+ + 1,2-didodecanoyl-sn-glycerol 3-phosphate → CDP-1,2-didodecanoylglycerol + Diphosphate  (cytosol)
   Genes: EBA38735_1 or EBA40454_1

5. Phosphatidylglycerol synthase (n-C12:0), EC 2.7.8.5
   CDP-1,2-didodecanoylglycerol + Glycerol 3-phosphate → CMP + H+ + Phosphatidylglycerophosphate (didodecanoyl, n-C12:0)  (cytosol)
   Genes: EBA38781_1 or EBA38807_1

6. Phosphatidylglycerol phosphate phosphatase (n-C14:0), EC 3.1.3.27
   H2O + Phosphatidylglycerophosphate (didodecanoyl, n-C12:0) → Phosphatidylglycerol (didodecanoyl, n-C12:0) + Phosphate  (cytosol)

7. Phosphatidylserine syntase (n-C12:0), EC 2.7.8.8
   CDP-1,2-didodecanoylglycerol + L-Serine → CMP + H+ + Phosphatidylserine (didodecanoyl, n-C12:0)  (cytosol)

8. Phosphatidylserine decarboxylase (n-C12:0), EC 4.1.1.65
   H+ + Phosphatidylserine (didodecanoyl, n-C12:0) → CO2 + Phosphatidylethanolamine (didodecanoyl, n-C12:0)  (cytosol)

9. Acyl-(acyl carrier protein):phosphate acyltransferase (C14:0)
   H+ + Myristoyl-ACP (n-C14:0ACP) + Phosphate → Acyl carrier protein + Tetradecanoyl-phosphate (n-C14:0)  (cytosol)
   Genes: EBA40441_1

10. Acyl-phosphate:glycerol-3-phosphate acyltransferase (C14:0)
   Glycerol 3-phosphate + Tetradecanoyl-phosphate (n-C14:0) → 1-tetradecanoyl-sn-glycerol 3-phosphate + H+ + Phosphate  (cytosol)
   Genes: EBA38830_1

11. 1-tetradecanoyl-sn-glycerol 3-phosphate O-acyltransferase (n-C14:0), EC 2.3.1.51
   1-tetradecanoyl-sn-glycerol 3-phosphate + Myristoyl-ACP (n-C14:0ACP) → Acyl carrier protein + 1,2-ditetradecanoyl-sn-glycerol 3-phosphate  (cytosol)
   Genes: EBA38834_1

12. CDP-diacylglycerol synthetase (n-C14:0), EC 2.7.7.41
   CTP + H+ + 1,2-ditetradecanoyl-sn-glycerol 3-phosphate → CDP-1,2-ditetradecanoylglycerol + Diphosphate  (cytosol)
   Genes: EBA38735_1 or EBA40454_1

13. Phosphatidylglycerol synthase (n-C14:0)
   CDP-1,2-ditetradecanoylglycerol + Glycerol 3-phosphate → CMP + H+ + Phosphatidylglycerophosphate (ditetradecanoyl, n-C14:0)  (cytosol)
   Genes: EBA38781_1 or EBA38807_1

14. Acylphosphatase (C14:0)
   H2O + Tetradecanoyl-phosphate (n-C14:0) → 2 H+ + Phosphate + Tetradecanoate (n-C14:0)  (cytosol)
   Genes: EBA40796_1

15. 2-acyl-glycerophospho-ethanolamine acyltransferase (n-C14:0)
   2-Acyl-sn-glycero-3-phosphoethanolamine (n-C14:0) + ATP + Tetradecanoate (n-C14:0) → AMP + Phosphatidylethanolamine (ditetradecanoyl, n-C14:0) + Diphosphate  (cytosol)

16. 2-acyl-glycerophospho-glycerol acyltransferase (n-C14:0)
   2-Acyl-sn-glycero-3-phosphoglycerol (n-C14:0) + ATP + Tetradecanoate (n-C14:0) → AMP + Phosphatidylglycerol (ditetradecanoyl, n-C14:0) + Diphosphate  (cytosol)

17. Acyl-(acyl carrier protein):phosphate acyltransferase (C14:1)
   H+ + Phosphate + Cis-tetradec-7-enoyl-[acyl-carrier protein] (n-C14:1) → Acyl carrier protein + Tetradecanoyl-phosphate (n-C14:1)  (cytosol)
   Genes: EBA40441_1

18. Acyl-phosphate:glycerol-3-phosphate acyltransferase (C14:1)
   Glycerol 3-phosphate + Tetradecanoyl-phosphate (n-C14:1) → 1-tetradec-7-enoyl-sn-glycerol 3-phosphate + H+ + Phosphate  (cytosol)
   Genes: EBA38830_1

19. 1-tetradec-7-enoyl-sn-glycerol 3-phosphate O-acyltransferase (n-C14:1), EC 2.3.1.51
   1-tetradec-7-enoyl-sn-glycerol 3-phosphate + Cis-tetradec-7-enoyl-[acyl-carrier protein] (n-C14:1) → Acyl carrier protein + 1,2-ditetradec-7-enoyl-sn-glycerol 3-phosphate  (cytosol)
   Genes: EBA38834_1

20. Acyl-(acyl carrier protein):phosphate acyltransferase (C16:0)
   H+ + Palmitoyl-ACP (n-C16:0ACP) + Phosphate → Acyl carrier protein + Hexadecanoyl-phosphate (n-C16:0)  (cytosol)
   Genes: EBA40441_1

21. Acyl-phosphate:glycerol-3-phosphate acyltransferase (C16:0)
   Glycerol 3-phosphate + Hexadecanoyl-phosphate (n-C16:0) → 1-hexadecanoyl-sn-glycerol 3-phosphate + H+ + Phosphate  (cytosol)
   Genes: EBA38830_1

22. 1-hexadecanoyl-sn-glycerol 3-phosphate O-acyltransferase (n-C16:0), EC 2.3.1.51
   1-hexadecanoyl-sn-glycerol 3-phosphate + Palmitoyl-ACP (n-C16:0ACP) → Acyl carrier protein + 1,2-dihexadecanoyl-sn-glycerol 3-phosphate  (cytosol)
   Genes: EBA38834_1

23. CDP-diacylglycerol synthetase (n-C16:0), EC 2.7.7.41
   CTP + H+ + 1,2-dihexadecanoyl-sn-glycerol 3-phosphate → CDP-1,2-dihexadecanoylglycerol + Diphosphate  (cytosol)
   Genes: EBA38735_1 or EBA40454_1

24. Phosphatidylserine syntase (n-C16:0), EC 2.7.8.8
   CDP-1,2-dihexadecanoylglycerol + L-Serine → CMP + H+ + Phosphatidylserine (dihexadecanoyl, n-C16:0)  (cytosol)

25. Phosphatidylserine decarboxylase (n-C16:0), EC 4.1.1.65
   H+ + Phosphatidylserine (dihexadecanoyl, n-C16:0) → CO2 + Phosphatidylethanolamine (dihexadecanoyl, n-C16:0)  (cytosol)

26. Acylphosphatase (C16:0)
   H2O + Hexadecanoyl-phosphate (n-C16:0) → 2 H+ + Hexadecanoate (n-C16:0) + Phosphate  (cytosol)
   Genes: EBA40796_1

27. Acyl-(acyl carrier protein):phosphate acyltransferase (C16:1)
   H+ + Cis-hexadec-9-enoyl-[acyl-carrier protein] (n-C16:1) + Phosphate → Acyl carrier protein + Hexadecanoyl-phosphate (n-C16:1)  (cytosol)
   Genes: EBA40441_1

28. Acyl-phosphate:glycerol-3-phosphate acyltransferase (C16:1)
   Glycerol 3-phosphate + Hexadecanoyl-phosphate (n-C16:1) → 1-hexadec-9-enoyl-sn-glycerol 3-phosphate + H+ + Phosphate  (cytosol)
   Genes: EBA38830_1

29. 1-hexadec-7-enoyl-sn-glycerol 3-phosphate O-acyltransferase (n-C16:1), EC 2.3.1.51
   1-hexadec-9-enoyl-sn-glycerol 3-phosphate + Cis-hexadec-9-enoyl-[acyl-carrier protein] (n-C16:1) → Acyl carrier protein + 1,2-dihexadec-9-enoyl-sn-glycerol 3-phosphate  (cytosol)
   Genes: EBA38834_1

30. CDP-diacylglycerol synthetase (n-C16:1), EC 2.7.7.41
   CTP + H+ + 1,2-dihexadec-9-enoyl-sn-glycerol 3-phosphate → CDP-1,2-dihexadec-9-enoylglycerol + Diphosphate  (cytosol)
   Genes: EBA38735_1 or EBA40454_1

31. Phosphatidylglycerol synthase (n-C16:1), EC 2.7.8.5
   CDP-1,2-dihexadec-9-enoylglycerol + Glycerol 3-phosphate → CMP + H+ + Phosphatidylglycerophosphate (dihexadec-9-enoyl, n-C16:1)  (cytosol)
   Genes: EBA38781_1 or EBA38807_1

32. Phosphatidylglycerol phosphate phosphatase (n-C16:1), EC 3.1.3.27
   H2O + Phosphatidylglycerophosphate (dihexadec-9-enoyl, n-C16:1) → Phosphatidylglycerol (dihexadec-9-enoyl, n-C16:1) + Phosphate  (cytosol)

33. Acyl-(acyl carrier protein):phosphate acyltransferase (C18:0)
   H+ + Octadecanoyl-ACP (n-C18:0ACP) + Phosphate → Acyl carrier protein + Octadecanoyl-phosphate (n-C18:0)  (cytosol)
   Genes: EBA40441_1

34. Acyl-phosphate:glycerol-3-phosphate acyltransferase (C18:0)
   Glycerol 3-phosphate + Octadecanoyl-phosphate (n-C18:0) → 1-octadecanoyl-sn-glycerol 3-phosphate + H+ + Phosphate  (cytosol)
   Genes: EBA38830_1

35. 1-octadecanoyl-sn-glycerol 3-phosphate O-acyltransferase (n-C18:0), EC 2.3.1.51
   1-octadecanoyl-sn-glycerol 3-phosphate + Octadecanoyl-ACP (n-C18:0ACP) → Acyl carrier protein + 1,2-dioctadecanoyl-sn-glycerol 3-phosphate  (cytosol)
   Genes: EBA38834_1

36. CDP-diacylglycerol synthetase (n-C18:0), EC 2.7.7.41
   CTP + H+ + 1,2-dioctadecanoyl-sn-glycerol 3-phosphate → CDP-1,2-dioctadecanoylglycerol + Diphosphate  (cytosol)
   Genes: EBA38735_1 or EBA40454_1

37. Phosphatidylglycerol synthase (n-C18:0), EC 2.7.8.5
   CDP-1,2-dioctadecanoylglycerol + Glycerol 3-phosphate → CMP + H+ + Phosphatidylglycerophosphate (dioctadecanoyl, n-C18:0)  (cytosol)
   Genes: EBA38781_1 or EBA38807_1

38. Phosphatidylglycerol phosphate phosphatase (n-C18:0), EC 3.1.3.27
   H2O + Phosphatidylglycerophosphate (dioctadecanoyl, n-C18:0) → Phosphatidylglycerol (dioctadecanoyl, n-C18:0) + Phosphate  (cytosol)

39. Phosphatidylserine syntase (n-C18:0), EC 2.7.8.8
   CDP-1,2-dioctadecanoylglycerol + L-Serine → CMP + H+ + Phosphatidylserine (dioctadecanoyl, n-C18:0)  (cytosol)

40. Phosphatidylserine decarboxylase (n-C18:0), EC 4.1.1.65
   H+ + Phosphatidylserine (dioctadecanoyl, n-C18:0) → CO2 + Phosphatidylethanolamine (dioctadecanoyl, n-C18:0)  (cytosol)

41. Acylphosphatase (C18:0)
   H2O + Octadecanoyl-phosphate (n-C18:0) → 2 H+ + Octadecanoate (n-C18:0) + Phosphate  (cytosol)
   Genes: EBA40796_1

42. Acyl-(acyl carrier protein):phosphate acyltransferase (C18:1)
   H+ + Cis-octadec-11-enoyl-[acyl-carrier protein] (n-C18:1) + Phosphate → Acyl carrier protein + Octadecanoyl-phosphate (n-C18:1)  (cytosol)
   Genes: EBA40441_1

43. Acyl-phosphate:glycerol-3-phosphate acyltransferase (C18:1)
   Glycerol 3-phosphate + Octadecanoyl-phosphate (n-C18:1) → 1-octadec-11-enoyl-sn-glycerol 3-phosphate + H+ + Phosphate  (cytosol)
   Genes: EBA38830_1

44. 1-octadec-7-enoyl-sn-glycerol 3-phosphate O-acyltransferase (n-C18:1), EC 2.3.1.51
   1-octadec-11-enoyl-sn-glycerol 3-phosphate + Cis-octadec-11-enoyl-[acyl-carrier protein] (n-C18:1) → Acyl carrier protein + 1,2-dioctadec-11-enoyl-sn-glycerol 3-phosphate  (cytosol)
   Genes: EBA38834_1

45. CDP-diacylglycerol synthetase (n-C18:1), EC 2.7.7.41
   CTP + H+ + 1,2-dioctadec-11-enoyl-sn-glycerol 3-phosphate → CDP-1,2-dioctadec-11-enoylglycerol + Diphosphate  (cytosol)
   Genes: EBA38735_1 or EBA40454_1

46. Phosphatidylglycerol synthase (n-C18:1), EC 2.7.8.5
   CDP-1,2-dioctadec-11-enoylglycerol + Glycerol 3-phosphate → CMP + H+ + Phosphatidylglycerophosphate (dioctadec-11-enoyl, n-C18:1)  (cytosol)
   Genes: EBA38781_1 or EBA38807_1

47. Phosphatidylglycerol phosphate phosphatase (n-C18:1), EC 3.1.3.27
   H2O + Phosphatidylglycerophosphate (dioctadec-11-enoyl, n-C18:1) → Phosphatidylglycerol (dioctadec-11-enoyl, n-C18:1) + Phosphate  (cytosol)

48. Phosphatidylserine syntase (n-C18:1), EC 2.7.8.8
   CDP-1,2-dioctadec-11-enoylglycerol + L-Serine → CMP + H+ + Phosphatidylserine (dioctadec-11-enoyl, n-C18:1)  (cytosol)

49. Phosphatidylserine decarboxylase (n-C18:1), EC 4.1.1.65
   H+ + Phosphatidylserine (dioctadec-11-enoyl, n-C18:1) → CO2 + Phosphatidylethanolamine (dioctadec-11-enoyl, n-C18:1)  (cytosol)

50. Aldose reductase (acetol)
   Acetol + H+ + NADH → (R)-Propane-1,2-diol + NAD+  (cytosol)
   Genes: EBA40205_1

51. Diacylglycerol kinase (n-C12:0)
   1,2-Diacyl-sn-glycerol (didodecanoyl, n-C12:0) + ATP → ADP + H+ + 1,2-didodecanoyl-sn-glycerol 3-phosphate  (cytosol)
   Genes: EBA38769_1

52. Diacylglycerol kinase (n-C14:0)
   1,2-Diacyl-sn-glycerol (ditetradecanoyl, n-C14:0) + ATP → ADP + H+ + 1,2-ditetradecanoyl-sn-glycerol 3-phosphate  (cytosol)
   Genes: EBA38769_1

53. Diacylglycerol kinase (n-C16:0), EC 2.7.1.107
   1,2-Diacyl-sn-glycerol (dihexadecanoyl, n-C16:0) + ATP → ADP + H+ + 1,2-dihexadecanoyl-sn-glycerol 3-phosphate  (cytosol)
   Genes: EBA38769_1

54. Diacylglycerol kinase (n-C16:1)
   1,2-Diacyl-sn-glycerol (dihexadec-9-enoyl, n-C16:1) + ATP → ADP + H+ + 1,2-dihexadec-9-enoyl-sn-glycerol 3-phosphate  (cytosol)
   Genes: EBA38769_1

55. Diacylglycerol kinase (n-C18:0)
   1,2-Diacyl-sn-glycerol (dioctadecanoyl, n-C18:0) + ATP → ADP + H+ + 1,2-dioctadecanoyl-sn-glycerol 3-phosphate  (cytosol)
   Genes: EBA38769_1

56. Diacylglycerol kinase (n-C18:1)
   1,2-Diacyl-sn-glycerol (dioctadec-11-enoyl, n-C18:1) + ATP → ADP + H+ + 1,2-dioctadec-11-enoyl-sn-glycerol 3-phosphate  (cytosol)
   Genes: EBA38769_1

57. Lysophospholipase L2 (2-acylglycerophosphotidate, n-C12:0), EC 3.1.1.5
   2-dodecanoyl-sn-glycerol 3-phosphate + H2O → Dodecanoate (n-C12:0) + Glycerol 3-phosphate + 2 H+  (cytosol)

58. Glycerol-3-phosphate acyltransferase (C12:0), EC 2.3.1.15
   Dodecanoyl-ACP (n-C12:0ACP) + Glycerol 3-phosphate → 1-dodecanoyl-sn-glycerol 3-phosphate + Acyl carrier protein  (cytosol)
   Genes: EBA40441_1

59. Glycerol-3-phosphate acyltransferase (C14:0), EC 2.3.1.15
   Glycerol 3-phosphate + Myristoyl-ACP (n-C14:0ACP) → 1-tetradecanoyl-sn-glycerol 3-phosphate + Acyl carrier protein  (cytosol)
   Genes: EBA40441_1

60. Glycerol-3-phosphate acyltransferase (C16:0), EC 2.3.1.15
   Glycerol 3-phosphate + Palmitoyl-ACP (n-C16:0ACP) → 1-hexadecanoyl-sn-glycerol 3-phosphate + Acyl carrier protein  (cytosol)
   Genes: EBA40441_1

61. Glycerol-3-phosphate acyltransferase (C16:1), EC 2.3.1.15
   Glycerol 3-phosphate + Cis-hexadec-9-enoyl-[acyl-carrier protein] (n-C16:1) → 1-hexadec-9-enoyl-sn-glycerol 3-phosphate + Acyl carrier protein  (cytosol)
   Genes: EBA40441_1

62. Glycerol-3-phosphate acyltransferase (C18:0), EC 2.3.1.15
   Glycerol 3-phosphate + Octadecanoyl-ACP (n-C18:0ACP) → 1-octadecanoyl-sn-glycerol 3-phosphate + Acyl carrier protein  (cytosol)
   Genes: EBA40441_1

63. Glycerol-3-phosphate acyltransferase (C18:1), EC 2.3.1.15
   Glycerol 3-phosphate + Cis-octadec-11-enoyl-[acyl-carrier protein] (n-C18:1) → 1-octadec-11-enoyl-sn-glycerol 3-phosphate + Acyl carrier protein  (cytosol)
   Genes: EBA40441_1

64. Glycerol-3-phosphate dehydrogenase (NAD), EC 1.1.1.94
   Glycerol 3-phosphate + NAD+ ⇌ Dihydroxyacetone phosphate + H+ + NADH  (cytosol)
   Genes: EBA38829_1 or EBA40500_1

65. Lysophospholipase L2 (2-acylglycerophosphotidate, n-C14:0), EC 3.1.1.5
   2-tetradecanoyl-sn-glycerol 3-phosphate + H2O → Glycerol 3-phosphate + 2 H+ + Tetradecanoate (n-C14:0)  (cytosol)

66. Lysophospholipase L2 (2-acylglycerophosphotidate, n-C14:1), EC 3.1.1.5
   2-tetradec-7-enoyl-sn-glycerol 3-phosphate + H2O → Glycerol 3-phosphate + 2 H+ + Tetradecenoate (n-C14:1)  (cytosol)

67. Lysophospholipase L2 (2-acylglycerophosphotidate, n-C16:0), EC 3.1.1.5
   2-hexadecanoyl-sn-glycerol 3-phosphate + H2O → Glycerol 3-phosphate + 2 H+ + Hexadecanoate (n-C16:0)  (cytosol)

68. Lysophospholipase L2 (2-acylglycerophosphotidate, n-C16:1)
   2-hexadec-9-enoyl-sn-glycerol 3-phosphate + H2O → Glycerol 3-phosphate + 2 H+ + Hexadecenoate (n-C16:1)  (cytosol)

69. Lysophospholipase L2 (2-acylglycerophosphotidate, n-C18:0), EC 3.1.1.5
   2-octadecanoyl-sn-glycerol 3-phosphate + H2O → Glycerol 3-phosphate + 2 H+ + Octadecanoate (n-C18:0)  (cytosol)

70. Lysophospholipase L2 (2-acylglycerophosphotidate, n-C18:1)
   2-octadec-11-enoyl-sn-glycerol 3-phosphate + H2O → Glycerol 3-phosphate + 2 H+ + Octadecenoate (n-C18:1)  (cytosol)

71. Lysophospholipase L2 (2-acylglycerophosphoglycerol, n-C14:0)
   2-Acyl-sn-glycero-3-phosphoglycerol (n-C14:0) + H2O → Glycerophosphoglycerol + H+ + Tetradecanoate (n-C14:0)  (cytosol)

72. Glycerophosphodiester phosphodiesterase (Glycerophosphoglycerol), EC 3.1.4.46
   Glycerophosphoglycerol + H2O → Glycerol + Glycerol 3-phosphate + H+  (cytosol)

73. Phosphatidate phosphatase (periplasmic, n-C14:0)
   H2O + 1,2-ditetradecanoyl-sn-glycerol 3-phosphate → 1,2-Diacyl-sn-glycerol (ditetradecanoyl, n-C14:0) + Phosphate  (periplasm)

74. Phosphatidate phosphatase (periplasmic, n-C16:0), EC 3.1.3.4
   H2O + 1,2-dihexadecanoyl-sn-glycerol 3-phosphate → 1,2-Diacyl-sn-glycerol (dihexadecanoyl, n-C16:0) + Phosphate  (periplasm)

75. Phosphatidylglycerol phosphate phosphatase (periplasm, n-C14:0), EC 3.1.3.27
   H2O + Phosphatidylglycerophosphate (didodecanoyl, n-C12:0) → Phosphatidylglycerol (didodecanoyl, n-C12:0) + Phosphate  (periplasm)

76. Cardiolipin synthase (periplasmic, n-C12:0)
   2 Phosphatidylglycerol (didodecanoyl, n-C12:0) ⇌ Cardiolipin (tetradodecanoyl, n-C12:0) + Glycerol  (periplasm)

77. Cardiolipin hydrolase (periplasm, n-C12:0)
   Cardiolipin (tetradodecanoyl, n-C12:0) + H2O → H+ + 1,2-didodecanoyl-sn-glycerol 3-phosphate + Phosphatidylglycerol (didodecanoyl, n-C12:0)  (periplasm)

78. Phosphatidate phosphatase (periplasmic, n-C12:0)
   H2O + 1,2-didodecanoyl-sn-glycerol 3-phosphate → 1,2-Diacyl-sn-glycerol (didodecanoyl, n-C12:0) + Phosphate  (periplasm)

79. Phospholipase A1 (phosphatidate, n-C12:0) (periplasm), EC 3.1.1.32
   H2O + 1,2-didodecanoyl-sn-glycerol 3-phosphate → 2-dodecanoyl-sn-glycerol 3-phosphate + Dodecanoate (n-C12:0)  (periplasm)

80. Cardiolipin synthase (periplasmic, n-C16:1)
   2 Phosphatidylglycerol (dihexadec-9-enoyl, n-C16:1) ⇌ Cardiolipin (tetrahexadec-9-enoyl, n-C16:1) + Glycerol  (periplasm)

81. Cardiolipin hydrolase (periplasm, n-C16:1)
   Cardiolipin (tetrahexadec-9-enoyl, n-C16:1) + H2O → H+ + 1,2-dihexadec-9-enoyl-sn-glycerol 3-phosphate + Phosphatidylglycerol (dihexadec-9-enoyl, n-C16:1)  (periplasm)

82. Phosphatidate phosphatase (periplasmic, n-C16:1)
   H2O + 1,2-dihexadec-9-enoyl-sn-glycerol 3-phosphate → 1,2-Diacyl-sn-glycerol (dihexadec-9-enoyl, n-C16:1) + Phosphate  (periplasm)

83. Phospholipase A1 (phosphatidate, n-C16:1) (periplasm)
   H2O + 1,2-dihexadec-9-enoyl-sn-glycerol 3-phosphate → 2-hexadec-9-enoyl-sn-glycerol 3-phosphate + Hexadecenoate (n-C16:1)  (periplasm)

84. Cardiolipin synthase (periplasmic, n-C18:0)
   2 Phosphatidylglycerol (dioctadecanoyl, n-C18:0) ⇌ Cardiolipin (tetraoctadecanoyl, n-C18:0) + Glycerol  (periplasm)

85. Cardiolipin hydrolase (periplasm, n-C18:0)
   Cardiolipin (tetraoctadecanoyl, n-C18:0) + H2O → H+ + 1,2-dioctadecanoyl-sn-glycerol 3-phosphate + Phosphatidylglycerol (dioctadecanoyl, n-C18:0)  (periplasm)

86. Phosphatidate phosphatase (periplasmic, n-C18:0)
   H2O + 1,2-dioctadecanoyl-sn-glycerol 3-phosphate → 1,2-Diacyl-sn-glycerol (dioctadecanoyl, n-C18:0) + Phosphate  (periplasm)

87. Phospholipase A1 (phosphatidate, n-C18:0) (periplasm), EC 3.1.1.32
   H2O + 1,2-dioctadecanoyl-sn-glycerol 3-phosphate → 2-octadecanoyl-sn-glycerol 3-phosphate + Octadecanoate (n-C18:0)  (periplasm)

88. Cardiolipin synthase (periplasmic, n-C18:1)
   2 Phosphatidylglycerol (dioctadec-11-enoyl, n-C18:1) ⇌ Cardiolipin (tetraoctadec-11-enoyl, n-C18:1) + Glycerol  (periplasm)

89. Cardiolipin hydrolase (periplasm, n-C18:1)
   Cardiolipin (tetraoctadec-11-enoyl, n-C18:1) + H2O → H+ + 1,2-dioctadec-11-enoyl-sn-glycerol 3-phosphate + Phosphatidylglycerol (dioctadec-11-enoyl, n-C18:1)  (periplasm)

90. Phosphatidate phosphatase (periplasmic, n-C18:1)
   H2O + 1,2-dioctadec-11-enoyl-sn-glycerol 3-phosphate → 1,2-Diacyl-sn-glycerol (dioctadec-11-enoyl, n-C18:1) + Phosphate  (periplasm)

91. Phospholipase A1 (phosphatidate, n-C18:1) (periplasm)
   H2O + 1,2-dioctadec-11-enoyl-sn-glycerol 3-phosphate → 2-octadec-11-enoyl-sn-glycerol 3-phosphate + Octadecenoate (n-C18:1)  (periplasm)

92. Phosphatidylglycerol phosphate phosphatase (periplasm, n-C14:0)
   H2O + Phosphatidylglycerophosphate (ditetradecanoyl, n-C14:0) → Phosphatidylglycerol (ditetradecanoyl, n-C14:0) + Phosphate  (periplasm)

93. Phospholipase A1 (phosphatidylglycerol, n-C14:0) (periplasm)
   H2O + Phosphatidylglycerol (ditetradecanoyl, n-C14:0) → 2-Acyl-sn-glycero-3-phosphoglycerol (n-C14:0) + H+ + Tetradecanoate (n-C14:0)  (periplasm)

94. Phosphatidylglycerol phosphate phosphatase (periplasm, n-C16:1), EC 3.1.3.27
   H2O + Phosphatidylglycerophosphate (dihexadec-9-enoyl, n-C16:1) → Phosphatidylglycerol (dihexadec-9-enoyl, n-C16:1) + Phosphate  (periplasm)

95. Phosphatidylglycerol phosphate phosphatase (periplasm, n-C18:0), EC 3.1.3.27
   H2O + Phosphatidylglycerophosphate (dioctadecanoyl, n-C18:0) → Phosphatidylglycerol (dioctadecanoyl, n-C18:0) + Phosphate  (periplasm)

96. Phosphatidylglycerol phosphate phosphatase (periplasm, n-C18:1), EC 3.1.3.27
   H2O + Phosphatidylglycerophosphate (dioctadec-11-enoyl, n-C18:1) → Phosphatidylglycerol (dioctadec-11-enoyl, n-C18:1) + Phosphate  (periplasm)

97. Phospholipase A1 (phosphatidate, n-C14:0) (periplasm), EC 3.1.1.32
   H2O + 1,2-ditetradecanoyl-sn-glycerol 3-phosphate → 2-tetradecanoyl-sn-glycerol 3-phosphate + Tetradecanoate (n-C14:0)  (periplasm)

98. Phospholipase A1 (phosphatidate, n-C14:1) (periplasm), EC 3.1.1.32
   H2O + 1,2-ditetradec-7-enoyl-sn-glycerol 3-phosphate → 2-tetradec-7-enoyl-sn-glycerol 3-phosphate + Tetradecenoate (n-C14:1)  (periplasm)

99. Phospholipase A1 (phosphatidate, n-C16:0) (periplasm), EC 3.1.1.32
   H2O + 1,2-dihexadecanoyl-sn-glycerol 3-phosphate → 2-hexadecanoyl-sn-glycerol 3-phosphate + Hexadecanoate (n-C16:0)  (periplasm)

100. Phospholipase A1 (phosphatidylethanolamine, n-C14:0) (periplasm)
   H2O + Phosphatidylethanolamine (ditetradecanoyl, n-C14:0) → 2-Acyl-sn-glycero-3-phosphoethanolamine (n-C14:0) + H+ + Tetradecanoate (n-C14:0)  (periplasm)

101. Phospholipase A2 (phosphatidylethanolamine, n-C12:0) (periplasm)
   H2O + Phosphatidylethanolamine (didodecanoyl, n-C12:0) → 1-Acyl-sn-glycero-3-phosphoethanolamine (n-C12:0) + Dodecanoate (n-C12:0) + H+  (periplasm)

102. Lysophospholipase L1 (2-acylglycerophosphoethanolamine, n-C12:0) (periplasm)
   1-Acyl-sn-glycero-3-phosphoethanolamine (n-C12:0) + H2O → Dodecanoate (n-C12:0) + Sn-Glycero-3-phosphoethanolamine + H+  (periplasm)

103. Phospholipase A2 (phosphatidylethanolamine, n-C16:0) (periplasm)
   H2O + Phosphatidylethanolamine (dihexadecanoyl, n-C16:0) → 1-Acyl-sn-glycero-3-phosphoethanolamine (n-C16:0) + H+ + Hexadecanoate (n-C16:0)  (periplasm)

104. Lysophospholipase L1 (2-acylglycerophosphoethanolamine, n-C16:0) (periplasm)
   1-Acyl-sn-glycero-3-phosphoethanolamine (n-C16:0) + H2O → Sn-Glycero-3-phosphoethanolamine + H+ + Hexadecanoate (n-C16:0)  (periplasm)

105. Phospholipase A2 (phosphatidylethanolamine, n-C18:0) (periplasm)
   H2O + Phosphatidylethanolamine (dioctadecanoyl, n-C18:0) → 1-Acyl-sn-glycero-3-phosphoethanolamine (n-C18:0) + H+ + Octadecanoate (n-C18:0)  (periplasm)

106. Lysophospholipase L1 (2-acylglycerophosphoethanolamine, n-C18:0) (periplasm)
   1-Acyl-sn-glycero-3-phosphoethanolamine (n-C18:0) + H2O → Sn-Glycero-3-phosphoethanolamine + H+ + Octadecanoate (n-C18:0)  (periplasm)

107. Phospholipase A2 (phosphatidylethanolamine, n-C18:1) (periplasm)
   H2O + Phosphatidylethanolamine (dioctadec-11-enoyl, n-C18:1) → 1-Acyl-sn-glycero-3-phosphoethanolamine (n-C18:1) + H+ + Octadecenoate (n-C18:1)  (periplasm)

108. Lysophospholipase L1 (2-acylglycerophosphoethanolamine, n-C18:1) (periplasm)
   1-Acyl-sn-glycero-3-phosphoethanolamine (n-C18:1) + H2O → Sn-Glycero-3-phosphoethanolamine + H+ + Octadecenoate (n-C18:1)  (periplasm)

Genes: EBA40441_1, EBA38834_1, EBA40205_1, EBA38830_1, EBA40796_1, EBA38769_1, EBA38735_1, EBA40454_1, EBA38829_1, EBA40500_1, EBA38781_1, EBA38807_1